JB_bin_30_pep (JianfengLiu1/Biohydrogen_GEMs_iMeta): Valine, leucine, and isoleucine metabolism
Organism: an organism or community that the file does not name
20 reactions and 11 genes.
The model file names no subsystems; reactions are grouped by the subsystem or pathway that their identifiers have in BiGG, VMH, KEGG or MetaCyc, so a group may be only a fragment of its pathway.

1. 3-hydroxyisobutyryl-CoA hydrolase (3HBCOAHL), EC 3.1.2.4
   (S)-3-Hydroxyisobutyryl-CoA + H2O → 3-Hydroxy-2-methylpropanoate + CoA + H+  (cytosol)

2. 3-hydroxyisobutyrate dehydrogenase (HIBDkt), EC 1.1.1.35
   3-Hydroxy-2-methylpropanoate + NAD+ → H+ + (S)-Methylmalonate semialdehyde + NADH  (cytosol)

3. Acetolactate synthase (ACLS), EC 2.2.1.6
   H+ + 2 Pyruvate → (S)-2-Acetolactate + CO2  (cytosol)
   Genes: JB_bin_30_GM001025

4. Ketol-acid reductoisomerase (2,3-dihydroxy-3-methylbutanoate) (KARA1), EC 1.1.1.383, 1.1.1.86
   (R)-2,3-Dihydroxy-3-methylbutanoate + NADP+ ⇌ (S)-2-Acetolactate + H+ + NADPH  (cytosol)

5. Acyl CoA dehydrogenase  isobutyryl CoA (ACOADH2), EC 1.3.99.2
   2 Isobutyryl-CoA + O2 → 2 2-Methylprop-2-enoyl-CoA + 2 H2O  (cytosol)
   Genes: JB_bin_30_GM000376

6. Dihydroxy-acid dehydratase (2,3-dihydroxy-3-methylbutanoate) (DHAD1), EC 4.2.1.9
   (R)-2,3-Dihydroxy-3-methylbutanoate → 3-Methyl-2-oxobutanoate + H2O  (cytosol)
   Genes: JB_bin_30_GM001024 or JB_bin_30_GM001725

7. 2-isopropylmalate synthase (IPPS), EC 2.3.3.13
   3-Methyl-2-oxobutanoate + Acetyl-CoA + H2O → 3-Carboxy-3-hydroxy-4-methylpentanoate + CoA + H+  (cytosol)
   Genes: JB_bin_30_GM001028 or JB_bin_30_GM001031

8. 2-isopropylmalate hydratase (IPPMIb), EC 4.2.1.33
   2-Isopropylmaleate + H2O ⇌ 3-Carboxy-3-hydroxy-4-methylpentanoate  (cytosol)
   Genes: JB_bin_30_GM001029 or JB_bin_30_GM001030 or (JB_bin_30_GM001029 and JB_bin_30_GM001030)

9. Valine transaminase (VALTA), EC 2.6.1.42, 2.6.1.6
   2-Oxoglutarate + L-Valine ⇌ 3-Methyl-2-oxobutanoate + L-Glutamate  (cytosol)
   Genes: JB_bin_30_GM001293

10. Isoleucine transaminase (ILETA), EC 2.6.1.42
   2-Oxoglutarate + L-Isoleucine ⇌ (S)-3-Methyl-2-oxopentanoate + L-Glutamate  (cytosol)
   Genes: JB_bin_30_GM001293

11. Leucine transaminase (LEUTA), EC 2.6.1.42, 2.6.1.6, 2.6.1.67
   2-Oxoglutarate + L-Leucine ⇌ 4-Methyl-2-oxopentanoate + L-Glutamate  (cytosol)
   Genes: JB_bin_30_GM001293

12. 3-isopropylmalate dehydrogenase (IPMD), EC 1.1.1.85
   3-Carboxy-2-hydroxy-4-methylpentanoate + NAD+ → 3-Carboxy-4-methyl-2-oxopentanoate + H+ + NADH  (cytosol)
   Genes: JB_bin_30_GM001032

13. 2-Oxo-4-methyl-3-carboxypentanoate decarboxylation (OMCDC), EC 1.1.1.85
   3-Carboxy-4-methyl-2-oxopentanoate + H+ → 4-Methyl-2-oxopentanoate + CO2  (cytosol)
   Genes: JB_bin_30_GM001032 (can also be spontaneous)

14. 3-isopropylmalate dehydratase (IPPMIa), EC 4.2.1.33
   3-Carboxy-2-hydroxy-4-methylpentanoate ⇌ 2-Isopropylmaleate + H2O  (cytosol)
   Genes: JB_bin_30_GM001029 or JB_bin_30_GM001030 or (JB_bin_30_GM001029 and JB_bin_30_GM001030)

15. MB2CFO
   FAD + 2-methylbutanoyl-CoA → Trans-2-Methylbut-2-enoyl-CoA + FADH2 + 4 H+  (cytosol)
   Genes: JB_bin_30_GM000376

16. L-threonine deaminase (THRD_L), EC 4.3.1.19
   L-Threonine → 2-Oxobutanoate + Ammonium  (cytosol)
   Genes: JB_bin_30_GM000122 or JB_bin_30_GM001025

17. 2-aceto-2-hydroxybutanoate synthase (ACHBS), EC 2.2.1.6
   2-Oxobutanoate + H+ + Pyruvate → (S)-2-Aceto-2-hydroxybutanoate + CO2  (cytosol)
   Genes: JB_bin_30_GM001025

18. Ketol-acid reductoisomerase (2-Acetolactate) (KARA2), EC 1.1.1.86
   (S)-2-Aceto-2-hydroxybutanoate + H+ + NADPH ⇌ (R)-2,3-Dihydroxy-3-methylpentanoate + NADP+  (cytosol)

19. Dihydroxy-acid dehydratase (2,3-dihydroxy-3-methylpentanoate) (DHAD2), EC 4.2.1.9
   (R)-2,3-Dihydroxy-3-methylpentanoate → (S)-3-Methyl-2-oxopentanoate + H2O  (cytosol)
   Genes: JB_bin_30_GM001024 or JB_bin_30_GM001725

20. Isoleucine biosynthesi step i (ilvg)
   2-Oxobutanoate + Hydroxy ethyl Thiamin diphosphate → (S)-2-Aceto-2-hydroxybutanoate + Thiamine diphosphate  (cytosol)
   Genes: JB_bin_30_GM001025